One subsystem of AGORA2 Salmonella enterica subsp enterica serovar Agona str 36 H 00, a genome-scale metabolic model of Salmonella enterica subsp enterica serovar Agona str 36 H 00, version 2.01: 15 reactions and 18 genes.

1. 3,4-Dihydroxy-2-butanone-4-phosphate synthase, EC 4.1.99.12
   D-ribulose 5-phosphate(2-) -> 3,4-dihydroxy-2-butanone 4-phosphate + Formate + H+  (cytosol)
   Genes: 1265617.3.1994_6.peg

2. riboflavin synthase, EC 2.5.1.9
   4-(1-D-Ribitylamino)-5-aminouracil + 3,4-dihydroxy-2-butanone 4-phosphate -> 6,7-Dimethyl-8-(1-D-ribityl)lumazine + 2 H2O + phosphate  (cytosol)
   Genes: 1265617.3.973_8.peg

3. riboflavin synthase, EC 2.5.1.9
   2 6,7-Dimethyl-8-(1-D-ribityl)lumazine -> 4-(1-D-Ribitylamino)-5-aminouracil + Riboflavin  (cytosol)
   Genes: 1265617.3.1263_10.peg

4. CTP:riboflavin 5-phosphotransferase
   CTP + Riboflavin <-> CDP + FMN + H+  (cytosol)
   Genes: WP_000706466.1

5. Acid Phosphatase (FMN), EC 3.1.3.2
   FMN + H2O -> phosphate + Riboflavin  (cytosol)
   Genes: WP_000217910.1 or WP_000985574.1

6. Riboflavin Kinase, EC 2.7.1.26
   ATP + Riboflavin -> ADP + FMN + H+  (cytosol)
   Genes: 1265617.3.2039_19_17.peg

7. FMN Adenylyltransferase, EC 2.7.7.2
   ATP + FMN + H+ -> FAD + Diphosphate  (cytosol)
   Genes: 1265617.3.2039_19_17.peg

8. diaminohydroxyphosphoribosylaminopryrimidine deaminase (25drapp), EC 3.5.4.26
   2,5-Diamino-6-(ribosylamino)-4-(3H)-pyrimidinone 5-phosphate + H2O + H+ -> 5-Amino-6-(5-phosphoribosylamino)uracil + Ammonium  (cytosol)
   Genes: 1265617.3.974_2_5.peg

9. 5-amino-6-(5-phosphoribosylamino)uracil reductase, EC 1.1.1.193
   5-Amino-6-(5-phosphoribosylamino)uracil + H+ + NADPH -> 5-Amino-6-(5-phosphoribitylamino)uracil + NADP+  (cytosol)
   Genes: 1265617.3.974_2_5.peg

10. pyrimidine phosphatase, EC 3.1.3.-
   5-Amino-6-(5-phosphoribitylamino)uracil + H2O -> 4-(1-D-Ribitylamino)-5-aminouracil + phosphate  (cytosol)
   Genes: WP_000830109.1

11. Ferroxidase, EC 1.16.3.1
   4 Fe2+ + 4 H+ + O2 -> 4 Fe3+ + 2 H2O  (cytosol)
   Genes: SA36_RS13625

12. GTP cyclohydrolase II, EC 3.5.4.25
   GTP + 3 H2O -> 2,5-Diamino-6-hydroxy-4-(5-phosphoribosylamino)-pyrimidine + Formate + 2 H+ + Diphosphate  (cytosol)
   Genes: 1265617.3.2492.peg

13. diaminohydroxyphosphoribosylaminopyrimidine deaminase, EC 3.5.4.26
   2,5-Diamino-6-hydroxy-4-(5-phosphoribosylamino)-pyrimidine + H2O + H+ -> 5-Amino-6-(5-phosphoribosylamino)uracil + Ammonium  (cytosol)
   Genes: SA36_RS11350 and SA36_RS11350

14. GTP diphosphokinase, EC 2.7.6.5
   ATP + GTP -> AMP + Guanosine 3-diphosphate 5-triphosphate + H+  (cytosol)
   Genes: SA36_RS08970 or SA36_RS14035

15. 5-Nucleotidase (dTMP), EC 3.1.3.35, 3.1.3.5, 3.1.3.89
   H2O + NMN -> phosphate + N-Ribosylnicotinamide  (cytosol)
   Genes: (SA36_RS16225 or SA36_RS10970 or SA36_RS25210) or SA36_RS19265

Genes: WP_000217910.1, WP_000985574.1, 1265617.3.974_2_5.peg, 1265617.3.1994_6.peg, SA36_RS11350, SA36_RS13625, 1265617.3.2039_19_17.peg, 1265617.3.2492.peg, SA36_RS08970, SA36_RS14035, SA36_RS16225, SA36_RS10970, SA36_RS25210, SA36_RS19265, WP_000830109.1, WP_000706466.1, 1265617.3.973_8.peg, 1265617.3.1263_10.peg

Subsystem: Vitamin B2 metabolism